Cardiolipin Biosynthesis CL(8:0/11:0/13:0/14:0) (SMP0304400)

Organism: Mus musculus
Category: Metabolite Pathway / Metabolic

Summary
Cardiolipin (CL) is an important component of the inner mitochondrial membrane where it constitutes about 20% of the total lipid composition. It is essential for the optimal function of numerous enzymes that are involved in mitochondrial energy metabolism (Wikipedia). Cardiolipin biosynthesis occurs mainly in the mitochondria, but there also exists an alternative synthesis route for CDP-diacylglycerol that takes place in the endoplasmic reticulum. This second route may supplement this pathway. All membrane-localized enzymes are coloured dark green in the image. First, dihydroxyacetone phosphate (or glycerone phosphate) from glycolysis is used by the cytosolic enzyme glycerol-3-phosphate dehydrogenase [NAD(+)] to synthesize sn-glycerol 3-phosphate. Second, the mitochondrial outer membrane enzyme glycerol-3-phosphate acyltransferase esterifies an acyl-group to the sn-1 position of sn-glycerol 3-phosphate to form 1-acyl-sn-glycerol 3-phosphate (lysophosphatidic acid or LPA). Third, the enzyme 1-acyl-sn-glycerol-3-phosphate acyltransferase converts LPA into phosphatidic acid (PA or 1,2-diacyl-sn-glycerol 3-phosphate) by esterifying an acyl-group to the sn-2 position of the glycerol backbone. PA is then transferred to the inner mitochondrial membrane to continue cardiolipin synthesis. Fourth, magnesium-dependent phosphatidate cytidylyltransferase catalyzes the conversion of PA into CDP-diacylglycerol. Fifth, CDP-diacylglycerol--glycerol-3-phosphate 3-phosphatidyltransferase synthesizes phosphatidylglycerophosphate (PGP). Sixth, phosphatidylglycerophosphatase and protein-tyrosine phosphatase dephosphorylates PGP to form phosphatidylglycerol (PG). Last, cardiolipin synthase catalyzes the synthesis of cardiolipin by transferring a phosphatidyl group from a second CDP-diacylglycerol to PG. It requires a divalent metal cation cofactor.

Reactions among these elements
1. Dihydroxyacetone phosphate + NADH => Glycerol 3-phosphate + NAD; catalysed by Glycerol-3-phosphate dehydrogenase [NAD(+)], cytoplasmic (Gpd1)
2. Octanoyl-CoA + Glycerol 3-phosphate => Coenzyme A + LysoPA(8:0/0:0); catalysed by Glycerol-3-phosphate acyltransferase (Gpam)

Proteins
Glycerol-3-phosphate dehydrogenase [NAD(+)], cytoplasmic (Gpd1, P13707); Glycerol-3-phosphate dehydrogenase [NAD(+)], cytoplasmic (Gpd1, Q5DTS5); 1-Acyl-sn-glycerol-3-phosphate acyltransferase epsilon (Agpat5, Q9D1E8); 1-acyl-sn-glycerol-3-phosphate acyltransferase epsilon (Agpat5, Q8CGN6); Phosphatidate cytidylyltransferase 2 (Cds2, Q99L43); Phosphatidate cytidylyltransferase 2 (Cds2, Q6NSU1); CDP-diacylglycerol--glycerol-3-phosphate 3-phosphatidyltransferase, mitochondrial (Pgs1, Q8BHF7); CDP-diacylglycerol--glycerol-3-phosphate 3-phosphatidyltransferase, mitochondrial (Pgs1, Q8R4R7); Phosphatidylglycerophosphatase and protein-tyrosine phosphatase 1 (Ptpmt1, Q66GT5); Phosphatidylglycerophosphatase and protein-tyrosine phosphatase 1 (Ptpmt1, Q9D622); Glycerol-3-phosphate acyltransferase; Cardiolipin synthase

Genes in the diagram
Gpam, Crls1

Metabolites
Coenzyme A; Cytidine monophosphate; Cytidine triphosphate; Dihydroxyacetone phosphate; Glycerol 3-phosphate; Hydrogen Ion; LysoPA(8:0/0:0); NAD; NADH; Octanoyl-CoA; PG(16:0/16:0); Phosphate; Pyrophosphate; Undecanoyl-CoA; Water

References
PMID 3027100, PMID 3755721, PMID 3015943, PMID 1721057, PMID 16682971, PMID 16141072